One subsystem of GCA_014931415.1 (dienerlab/2026_strain_course), a genome-scale metabolic model of an organism or community that the file does not name: 18 reactions and 1 gene.

reaction | equation | compartment | EC | gene rule | PMID
Tryptamine:oxygen oxidoreductase(deaminating)(flavin-containing) | H2O + O2 + Tryptamine → NH3 + H2O2 + Indoleacetaldehyde | cytosol | 1.4.3.4 | CP063121_1_243 | -
Tyramine:oxygen oxidoreductase(deaminating)(flavin-containing) | H2O + O2 + Tyramine → NH3 + H2O2 + 4-Hydroxyphenylacetaldehyde | cytosol | 1.4.3.4 | CP063121_1_243 | -
Aminoacetone:oxygen oxidoreductase(deaminating)(flavin-containing) | H2O + O2 + Aminoacetone → NH3 + H2O2 + 2-Oxopropanal | cytosol | 1.4.3.4 | CP063121_1_243 | -
4-[(1R)-2-Amino-1-hydroxyethyl]-1,2-benzenediol:oxygen oxidoreductase(deaminating)(flavin-containing) | H2O + O2 + Arterenol → NH3 + H2O2 + 3,4-Dihydroxymandelaldehyde | cytosol | 1.4.3.4 | CP063121_1_243 | -
Phenethylamine:oxygen oxidoreductase (deaminating) | H2O + O2 + Phenethylamine → NH3 + H2O2 + alpha-Tolualdehyde | cytosol | 1.4.3.4 | CP063121_1_243 | -
5-Hydroxytryptamine:oxygen oxidoreductase(deaminating)(flavin-containing) | H2O + O2 + Serotonin → NH3 + H2O2 + 5-Hydroxyindoleacetaldehyde | cytosol | 1.4.3.4 | CP063121_1_243 | -
4-[(1R)-1-Hydroxy-2-(methylamino)ethyl]-1,2-benzenediol:oxygen oxidoreductase(deaminating)(flavin-containing) | H2O + O2 + L-Adrenaline → H2O2 + 3,4-Dihydroxymandelaldehyde + Methanamine | cytosol | 1.4.3.4 | CP063121_1_243 | -
N-Acetylputrescine:oxygen oxidoreductase(deaminating)(flavin-containing) | H2O + O2 + N-Acetylputrescine → NH3 + H2O2 + N4-Acetylaminobutanal | cytosol | 1.4.3.4 | CP063121_1_243 | -
4-(2-Aminoethyl)-1,2-benzenediol:oxygen oxidoreductase(deaminating)(flavin-containing) | H2O + O2 + Dopamine → NH3 + H2O2 + Protocatechuatealdehyde | cytosol | 1.4.3.4 | CP063121_1_243 | -
N-Methylhistamine:oxygen oxidoreductase (deaminating) (copper-containing) | H2O + O2 + 3-Methylhistamine → NH3 + H2O2 + Methylimidazoleacetaldehyde | cytosol | 1.4.3.4 | CP063121_1_243 | -
3-Methoxytyramine:oxygen oxidoreductase (deaminating) (copper-containing) | H2O + O2 + 3-Methoxytyramine → NH3 + H2O2 + 3-Methoxy-4-hydroxyphenylacetaldehyde | cytosol | 1.4.3.4 | CP063121_1_243 | -
L-Normetanephrine:oxygen oxidoreductase (deaminating) (copper-containing) | H2O + O2 + L-Normetanephrine → NH3 + H2O2 + 3-Methoxy-4-hydroxyphenylglycolaldehyde | cytosol | 1.4.3.4 | CP063121_1_243 | -
L-Metanephrine:oxygen oxidoreductase (deaminating) (flavin-containing) | H2O + O2 + L-Metanephrine → H2O2 + Methanamine + 3-Methoxy-4-hydroxyphenylglycolaldehyde | cytosol | 1.4.3.4 | CP063121_1_243 | -
3-Hydroxykynurenamine:oxygen oxidoreductase(deaminating)(flavin-containing) | O2 + 3-Hydroxykynurenamine → NH3 + H2O2 + Quinoline-4,8-diol | cytosol | 1.4.3.4 | CP063121_1_243 | -
5-Hydroxykynurenamine:oxygen oxidoreductase(deaminating)(flavin-containing) | O2 + 5-Hydroxykynurenamine → NH3 + H2O2 + Quinoline-4,6-diol | cytosol | 1.4.3.4 | CP063121_1_243 | -
didemethylcitalopram:oxygen oxidoreductase(deaminating)(flavin-containing) | H2O + O2 + Didemethylcitalopram → NH3 + H2O2 + Citalopram aldehyde | cytosol | 1.4.3.4 | CP063121_1_243 | -
Citalopram:oxygen oxidoreductase(deaminating)(flavin-containing) | H2O + O2 + Citalopram → H2O2 + Citalopram aldehyde + (CH3)2NH | cytosol | 1.4.3.4 | CP063121_1_243 | -
Demethylcitalopram:oxygen oxidoreductase(deaminating)(flavin-containing) | H2O + O2 + Demethylcitalopram → H2O2 + Methanamine + Citalopram aldehyde | cytosol | 1.4.3.4 | CP063121_1_243 | -

Subsystem: phenylethylamine degradation I